One subsystem of B3M02 (sirno/niche_expansion_data), a genome-scale metabolic model of an organism or community that the file does not name: 172 reactions and 154 genes.
The model file names no subsystems; reactions are grouped by the subsystem or pathway that their identifiers have in BiGG, VMH, KEGG or MetaCyc, so a group may be only a fragment of its pathway.

1. 4-amino-4-deoxychorismate synthase, EC 2.6.1.85
   Chorismate + L-Glutamine -> 4-amino-4-deoxychorismate + L-Glutamate  (cytosol)
   Genes: SEED_fig_6666666_336701_peg_741 or (SEED_fig_6666666_336701_peg_1817 and SEED_fig_6666666_336701_peg_741)

2. 4-aminobenzoate synthase, EC 4.1.3.38
   4-amino-4-deoxychorismate -> 4-Aminobenzoate + H+ + Pyruvate  (cytosol)
   Genes: SEED_fig_6666666_336701_peg_2507 or SEED_fig_6666666_336701_peg_2508

3. Dihydropteroate synthase, EC 2.5.1.15
   4-Aminobenzoate + 6-hydroxymethyl-dihydropterin pyrophosphate -> Dihydropteroate + Diphosphate  (cytosol)
   Genes: SEED_fig_6666666_336701_peg_1657

4. Dihydrofolate synthase, EC 6.3.2.17
   ATP + Dihydropteroate + L-Glutamate -> ADP + 7,8-Dihydrofolate + H+ + Phosphate  (cytosol)
   Genes: SEED_fig_6666666_336701_peg_1808

5. Dihydrofolate reductase, EC 1.5.1.3
   7,8-Dihydrofolate + H+ + NADPH <-> NADP+ + 5,6,7,8-Tetrahydrofolate  (cytosol)
   Genes: SEED_fig_6666666_336701_peg_330

6. 1-deoxy-D-xylulose 5-phosphate synthase, EC 2.2.1.7
   Glyceraldehyde 3-phosphate + H+ + Pyruvate -> CO2 + 1-deoxy-D-xylulose 5-phosphate  (cytosol)
   Genes: SEED_fig_6666666_336701_peg_1284

7. 1-deoxy-D-xylulose reductoisomerase, EC 1.1.1.267
   1-deoxy-D-xylulose 5-phosphate + H+ + NADPH -> 2-C-methyl-D-erythritol 4-phosphate + NADP+  (cytosol)
   Genes: SEED_fig_6666666_336701_peg_1416

8. 2-C-methyl-D-erythritol 4-phosphate cytidylyltransferase, EC 2.7.7.60
   2-C-methyl-D-erythritol 4-phosphate + CTP + H+ -> 4-(cytidine 5'-diphospho)-2-C-methyl-D-erythritol + Diphosphate  (cytosol)
   Genes: SEED_fig_6666666_336701_peg_1710

9. 4-(cytidine 5'-diphospho)-2-C-methyl-D-erythritol kinase, EC 2.7.1.148
   4-(cytidine 5'-diphospho)-2-C-methyl-D-erythritol + ATP -> 2-phospho-4-(cytidine 5'-diphospho)-2-C-methyl-D-erythritol + ADP + H+  (cytosol)
   Genes: SEED_fig_6666666_336701_peg_1259

10. 2-C-methyl-D-erythritol 2,4-cyclodiphosphate synthase, EC 4.6.1.12
   2-phospho-4-(cytidine 5'-diphospho)-2-C-methyl-D-erythritol -> 2-C-methyl-D-erythritol 2,4-cyclodiphosphate + CMP  (cytosol)
   Genes: SEED_fig_6666666_336701_peg_1711

11. 2C-methyl-D-erythritol 2,4 cyclodiphosphate dehydratase
   2-C-methyl-D-erythritol 2,4-cyclodiphosphate + NADH -> 1-hydroxy-2-methyl-2-(E)-butenyl 4-diphosphate + H2O + NAD+  (cytosol)
   Genes: SEED_fig_6666666_336701_peg_2001 or SEED_fig_6666666_336701_peg_3363

12. 1-hydroxy-2-methyl-2-(E)-butenyl 4-diphosphate reductase (dmpp), EC 1.17.1.2
   H+ + 1-hydroxy-2-methyl-2-(E)-butenyl 4-diphosphate + NADH -> Dimethylallyl diphosphate + H2O + NAD+  (cytosol)
   Genes: SEED_fig_6666666_336701_peg_119 or SEED_fig_6666666_336701_peg_1441

13. Dimethylallyltranstransferase, EC 2.5.1.1
   Dimethylallyl diphosphate + Isopentenyl diphosphate -> Geranyl diphosphate + Diphosphate  (cytosol)
   Genes: SEED_fig_6666666_336701_peg_1285

14. Geranyltranstransferase, EC 2.5.1.10
   Geranyl diphosphate + Isopentenyl diphosphate -> Farnesyl diphosphate + Diphosphate  (cytosol)
   Genes: SEED_fig_6666666_336701_peg_1285

15. Heme O synthase, EC 2.5.1.-
   Farnesyl diphosphate + H2O + Protoheme -> Heme O + Diphosphate  (cytosol)
   Genes: SEED_fig_6666666_336701_peg_2125

16. Octaprenyl pyrophosphate synthase, EC 2.5.1.90
   Farnesyl diphosphate + 5 Isopentenyl diphosphate -> All-trans-Octaprenyl diphosphate + 5 Diphosphate  (cytosol)
   Genes: SEED_fig_6666666_336701_peg_2067

17. 1,4-dihydroxy-2-naphthoate octaprenyltransferase
   1,4-Dihydroxy-2-naphthoate + All-trans-Octaprenyl diphosphate -> 2-Demethylmenaquinone 8 + CO2 + H+ + Diphosphate  (cytosol)
   Genes: SEED_fig_6666666_336701_peg_1130

18. S-adenosylmethione:2-demethylmenaquinone methyltransferase
   2-Demethylmenaquinone 8 + S-Adenosyl-L-methionine -> S-Adenosyl-L-homocysteine + H+ + Menaquinone 8  (cytosol)
   Genes: SEED_fig_6666666_336701_peg_2045 or SEED_fig_6666666_336701_peg_3016

19. L-aspartate oxidase
   L-Aspartate + Menaquinone 8 -> H+ + Iminoaspartate + Menaquinol 8  (cytosol)
   Genes: SEED_fig_6666666_336701_peg_2407

20. Quinolinate synthase, EC 2.5.1.72
   Dihydroxyacetone phosphate + Iminoaspartate -> 2 H2O + Phosphate + Quinolinate  (cytosol)
   Genes: SEED_fig_6666666_336701_peg_291

21. Nicotinate-nucleotide diphosphorylase (carboxylating), EC 2.4.2.19
   2 H+ + 5-Phospho-alpha-D-ribose 1-diphosphate + Quinolinate -> CO2 + Nicotinate D-ribonucleotide + Diphosphate  (cytosol)
   Genes: SEED_fig_6666666_336701_peg_1989

22. 1,4-dihydroxy-2-naphthoate octaprenyltransferase, EC 2.5.1.74
   1,4-Dihydroxy-2-naphthoate + H+ + All-trans-Octaprenyl diphosphate -> 2-Demethylmenaquinol 8 + CO2 + Diphosphate  (cytosol)
   Genes: SEED_fig_6666666_336701_peg_1130 or SEED_fig_6666666_336701_peg_2439

23. S-adenosylmethione:2-demthylmenaquinole methyltransferase (menaquinone 8), EC 2.1.1.163
   2-Demethylmenaquinol 8 + S-Adenosyl-L-methionine -> S-Adenosyl-L-homocysteine + H+ + Menaquinol 8  (cytosol)
   Genes: SEED_fig_6666666_336701_peg_2045

24. Hydroxybenzoate octaprenyltransferase, EC 2.5.1.39
   4-Hydroxybenzoate + All-trans-Octaprenyl diphosphate -> 3-Octaprenyl-4-hydroxybenzoate + Diphosphate  (cytosol)
   Genes: SEED_fig_6666666_336701_peg_1529

25. Octaprenyl-hydroxybenzoate decarboxylase, EC 4.1.1.98
   3-Octaprenyl-4-hydroxybenzoate + H+ -> 2-Octaprenylphenol + CO2  (cytosol)
   Genes: SEED_fig_6666666_336701_peg_3357

26. 2-Octaprenylphenol hydroxylase
   2-Octaprenylphenol + 0.5 O2 -> 2-Octaprenyl-6-hydroxyphenol  (cytosol)
   Genes: SEED_fig_6666666_336701_peg_2043

27. Undecaprenyl diphosphate synthase, EC 2.5.1, 2.5.1.31, 2.5.1.
   Farnesyl diphosphate + 8 Isopentenyl diphosphate -> 8 Diphosphate + Undecaprenyl diphosphate  (cytosol)
   Genes: SEED_fig_6666666_336701_peg_1418

28. 1-hydroxy-2-methyl-2-(E)-butenyl 4-diphosphate reductase (ipdp), EC 1.17.1.2
   H+ + 1-hydroxy-2-methyl-2-(E)-butenyl 4-diphosphate + NADH -> H2O + Isopentenyl diphosphate + NAD+  (cytosol)
   Genes: SEED_fig_6666666_336701_peg_119 or SEED_fig_6666666_336701_peg_1441

29. 2C-methyl-D-erythritol 2,4 cyclodiphosphate dehydratase
   2-C-methyl-D-erythritol 2,4-cyclodiphosphate + 2 Flavodoxin reduced + H+ -> 2 Flavodoxin semi oxidized + 1-hydroxy-2-methyl-2-(E)-butenyl 4-diphosphate + H2O  (cytosol)
   Genes: (SEED_fig_6666666_336701_peg_2001 and SEED_fig_6666666_336701_peg_2545) or (SEED_fig_6666666_336701_peg_2001 and SEED_fig_6666666_336701_peg_887)

30. Pyridoxine 5'-phosphate synthase
   1-deoxy-D-xylulose 5-phosphate + NAD+ + O-Phospho-4-hydroxy-L-threonine -> CO2 + H+ + 2 H2O + NADH + Pyridoxine 5'-phosphate + Phosphate  (cytosol)
   Genes: SEED_fig_6666666_336701_peg_1694 and SEED_fig_6666666_336701_peg_2460

31. Pyridoxine 5'-phosphate oxidase, EC 1.4.3.5
   O2 + Pyridoxine 5'-phosphate -> Hydrogen peroxide + Pyridoxal 5'-phosphate  (cytosol)
   Genes: SEED_fig_6666666_336701_peg_2333

32. D-alanine transaminase
   D-Alanine + Pyridoxal 5'-phosphate -> Pyridoxamine 5'-phosphate + Pyruvate  (cytosol)
   Genes: SEED_fig_6666666_336701_peg_22

33. Pyridoxamine 5'-phosphate oxidase, EC 1.4.3.5
   H2O + O2 + Pyridoxamine 5'-phosphate -> Hydrogen peroxide + Ammonium + Pyridoxal 5'-phosphate  (cytosol)
   Genes: SEED_fig_6666666_336701_peg_2333

34. Alanine transaminase
   L-Alanine + Pyridoxal 5'-phosphate -> Pyridoxamine 5'-phosphate + Pyruvate  (cytosol)
   Genes: SEED_fig_6666666_336701_peg_22

35. Pyridoxal 5-phosphate phosphatase, EC 3.1.3.74
   H2O + Pyridoxal 5'-phosphate -> Phosphate + Pyridoxal  (cytosol)
   Genes: SEED_fig_6666666_336701_peg_1756 or SEED_fig_6666666_336701_peg_237

36. Pyridoxal kinase, EC 2.7.1.35
   ATP + Pyridoxal -> ADP + H+ + Pyridoxal 5'-phosphate  (cytosol)

37. Pyridoxine 5-phosphate phosphatase, EC 3.1.3.74
   H2O + Pyridoxine 5'-phosphate -> Phosphate + Pyridoxine  (cytosol)
   Genes: SEED_fig_6666666_336701_peg_1756

38. Thiazole phosphate synthesis
   ATP + L-Cysteine + 1-deoxy-D-xylulose 5-phosphate + L-Tyrosine -> 4-Methyl-5-(2-phosphoethyl)-thiazole + L-Alanine + AMP + CO2 + H+ + H2O + Diphosphate + 4-Hydroxy-benzyl alcohol  (cytosol)
   Genes: SEED_fig_6666666_336701_peg_1281 or SEED_fig_6666666_336701_peg_2523 or (SEED_fig_6666666_336701_peg_2191 and SEED_fig_6666666_336701_peg_284) or (SEED_fig_6666666_336701_peg_1136 and SEED_fig_6666666_336701_peg_1138 and SEED_fig_6666666_336701_peg_1139 and SEED_fig_6666666_336701_peg_2859) or (SEED_fig_6666666_336701_peg_1138 and SEED_fig_6666666_336701_peg_1139 and SEED_fig_6666666_336701_peg_2523 and SEED_fig_6666666_336701_peg_854) or (SEED_fig_6666666_336701_peg_1138 and SEED_fig_6666666_336701_peg_1139 and SEED_fig_6666666_336701_peg_2859 and SEED_fig_6666666_336701_peg_854) or (SEED_fig_6666666_336701_peg_1136 and SEED_fig_6666666_336701_peg_1138 and SEED_fig_6666666_336701_peg_1139 and SEED_fig_6666666_336701_peg_2859 and SEED_fig_6666666_336701_peg_854) or (SEED_fig_6666666_336701_peg_1137 and SEED_fig_6666666_336701_peg_1138 and SEED_fig_6666666_336701_peg_1139 and SEED_fig_6666666_336701_peg_2523 and SEED_fig_6666666_336701_peg_854) or (SEED_fig_6666666_336701_peg_1138 and SEED_fig_6666666_336701_peg_1139 and SEED_fig_6666666_336701_peg_2523 and SEED_fig_6666666_336701_peg_2859 and SEED_fig_6666666_336701_peg_854) or (SEED_fig_6666666_336701_peg_1137 and SEED_fig_6666666_336701_peg_1138 and SEED_fig_6666666_336701_peg_1139 and SEED_fig_6666666_336701_peg_2523 and SEED_fig_6666666_336701_peg_2859 and SEED_fig_6666666_336701_peg_854)

39. Thiamine-phosphate diphosphorylase, EC 2.5.1.3
   2-Methyl-4-amino-5-hydroxymethylpyrimidine diphosphate + 4-Methyl-5-(2-phosphoethyl)-thiazole + H+ -> Diphosphate + Thiamin monophosphate  (cytosol)
   Genes: SEED_fig_6666666_336701_peg_1135 or SEED_fig_6666666_336701_peg_867 or SEED_fig_6666666_336701_peg_873

40. Thiamine-phosphate kinase, EC 2.7.4.16
   ATP + Thiamin monophosphate -> ADP + Thiamine diphosphate  (cytosol)
   Genes: SEED_fig_6666666_336701_peg_1281 or SEED_fig_6666666_336701_peg_2859

41. 2-oxoglutarate decarboxylase, EC 4.1.1.71
   2-Oxoglutarate + H+ + Thiamine diphosphate -> CO2 + Succinate semialdehyde-thiamin diphosphate anion  (cytosol)
   Genes: SEED_fig_6666666_336701_peg_1128

42. 2-succinyl-6-hydroxy-2,4-cyclohexadiene 1-carboxylate synthase
   Isochorismate + Succinate semialdehyde-thiamin diphosphate anion -> 2-Succinyl-6-hydroxy-2,4-cyclohexadiene-1-carboxylate + Pyruvate + Thiamine diphosphate  (cytosol)
   Genes: SEED_fig_6666666_336701_peg_1128

43. O-succinylbenzoate-CoA synthase, EC 4.2.1.113
   2-Succinyl-6-hydroxy-2,4-cyclohexadiene-1-carboxylate -> H2O + O-Succinylbenzoate  (cytosol)
   Genes: SEED_fig_6666666_336701_peg_2951

44. O-succinylbenzoate-CoA ligase, EC 6.2.1.26
   ATP + CoA + O-Succinylbenzoate -> AMP + Diphosphate + O-Succinylbenzoyl-CoA  (cytosol)
   Genes: SEED_fig_6666666_336701_peg_2950

45. 1,4-dihydroxy-2-napthoyl-CoA synthase
   H+ + O-Succinylbenzoyl-CoA -> 1,4-dihydroxy-2-napthoyl-CoA + H2O  (cytosol)
   Genes: SEED_fig_6666666_336701_peg_1126

46. 1,4-dihydroxy-2-napthoyl-CoA thioesterase
   1,4-dihydroxy-2-napthoyl-CoA + H2O -> CoA + 1,4-Dihydroxy-2-naphthoate + H+  (cytosol)
   Genes: SEED_fig_6666666_336701_peg_298

47. Naphthoate synthase, EC 4.1.3.36
   O-Succinylbenzoyl-CoA -> CoA + 1,4-Dihydroxy-2-naphthoate  (cytosol)
   Genes: SEED_fig_6666666_336701_peg_1126 or SEED_fig_6666666_336701_peg_50

48. Acidphosphatase, EC 3.1.3.2
   2 H2O + Thiamine diphosphate -> H+ + 2 Phosphate + Thiamin  (cytosol)

49. Thiazole phosphate synthesis
   ATP + Dehydroglycine + 1-deoxy-D-xylulose 5-phosphate + H+ + IscS with bound sulfur + NADPH -> 4-Methyl-5-(2-phosphoethyl)-thiazole + AMP + CO2 + 2 H2O + IscS sulfur acceptor protein + NADP+ + Diphosphate  (cytosol)
   Genes: (SEED_fig_6666666_336701_peg_1139 and SEED_fig_6666666_336701_peg_2523 and SEED_fig_6666666_336701_peg_854) or (SEED_fig_6666666_336701_peg_1139 and SEED_fig_6666666_336701_peg_2859 and SEED_fig_6666666_336701_peg_854) or (SEED_fig_6666666_336701_peg_1137 and SEED_fig_6666666_336701_peg_1139 and SEED_fig_6666666_336701_peg_2523 and SEED_fig_6666666_336701_peg_854) or (SEED_fig_6666666_336701_peg_1139 and SEED_fig_6666666_336701_peg_2523 and SEED_fig_6666666_336701_peg_2859 and SEED_fig_6666666_336701_peg_854) or (SEED_fig_6666666_336701_peg_1137 and SEED_fig_6666666_336701_peg_1139 and SEED_fig_6666666_336701_peg_2523 and SEED_fig_6666666_336701_peg_2859 and SEED_fig_6666666_336701_peg_854)

50. ISC Cysteine desulfuration
   L-Cysteine + IscS sulfur acceptor protein -> L-Alanine + IscS with bound sulfur  (cytosol)
   Genes: SEED_fig_6666666_336701_peg_854

51. ISC [2Fe-2S] regeneration
   [2Fe-1S] desulfurated iron-sulfur cluster + IscS with bound sulfur + IscU scaffold protein -> 4 H+ + IscS sulfur acceptor protein + IscU with bound [2Fe-2S] cluster  (cytosol)
   Genes: SEED_fig_6666666_336701_peg_854

52. ISC [2Fe-2S] Synthesis II
   FADH2 + 2 Fe2+ + 2 IscS with bound sulfur + IscU with bound [2Fe-2S] cluster -> FAD + 6 H+ + 2 IscS sulfur acceptor protein + IscU with two bound [2Fe-2S] clusters  (cytosol)
   Genes: SEED_fig_6666666_336701_peg_854

53. ISC [4Fe-4S] Reduction
   FADH2 + 2 H+ + IscU with two bound [2Fe-2S] clusters -> FAD + IscU with bound [4Fe-4S] cluster  (cytosol)

54. ISC [4Fe-4S] Transfer
   4 H+ + IscU with bound [4Fe-4S] cluster -> [4Fe-4S] iron-sulfur cluster + IscU scaffold protein  (cytosol)
   Genes: SEED_fig_6666666_336701_peg_2643

55. Lipoate synthase
   [4Fe-4S] iron-sulfur cluster + 2 S-Adenosyl-L-methionine + H+ + NAD+ + Octanoate (protein bound) -> [2Fe-2S] iron-sulfur cluster + 2 5'-Deoxyadenosine + 2 Fe2+ + Lipoate (protein bound) + 2 L-Methionine + NADH  (cytosol)
   Genes: SEED_fig_6666666_336701_peg_3198

56. Biotin synthase
   [2Fe-2S] iron-sulfur cluster + S-Adenosyl-L-methionine + Dethiobiotin -> [2Fe-1S] desulfurated iron-sulfur cluster + Biotin + 5'-Deoxyadenosine + H+ + L-Methionine  (cytosol)
   Genes: SEED_fig_6666666_336701_peg_3369

57. SUF [2Fe-2S] regeneration
   [2Fe-1S] desulfurated iron-sulfur cluster + ATP + H2O + SufBCD scaffold complex + SufSE with bound sulfur -> ADP + 5 H+ + Phosphate + SufBCD with bound [2Fe-2S] cluster + SufSE sulfur acceptor complex  (cytosol)
   Genes: (SEED_fig_6666666_336701_peg_2641 and SEED_fig_6666666_336701_peg_2644 and SEED_fig_6666666_336701_peg_2645 and SEED_fig_6666666_336701_peg_2646) or (SEED_fig_6666666_336701_peg_2641 and SEED_fig_6666666_336701_peg_2645 and SEED_fig_6666666_336701_peg_2646 and SEED_fig_6666666_336701_peg_2647) or (SEED_fig_6666666_336701_peg_2641 and SEED_fig_6666666_336701_peg_2645 and SEED_fig_6666666_336701_peg_2646 and SEED_fig_6666666_336701_peg_3098) or (SEED_fig_6666666_336701_peg_2641 and SEED_fig_6666666_336701_peg_2644 and SEED_fig_6666666_336701_peg_2645 and SEED_fig_6666666_336701_peg_2646 and SEED_fig_6666666_336701_peg_2647)

58. SUF [2Fe-2S] Synthesis II
   ATP + FADH2 + 2 Fe2+ + H2O + SufBCD with bound [2Fe-2S] cluster + 2 SufSE with bound sulfur -> ADP + FAD + 7 H+ + Phosphate + SufBCD with two bound [2Fe-2S] clusters + 2 SufSE sulfur acceptor complex  (cytosol)
   Genes: (SEED_fig_6666666_336701_peg_2641 and SEED_fig_6666666_336701_peg_2644 and SEED_fig_6666666_336701_peg_2645 and SEED_fig_6666666_336701_peg_2646) or (SEED_fig_6666666_336701_peg_2641 and SEED_fig_6666666_336701_peg_2645 and SEED_fig_6666666_336701_peg_2646 and SEED_fig_6666666_336701_peg_2647) or (SEED_fig_6666666_336701_peg_2641 and SEED_fig_6666666_336701_peg_2645 and SEED_fig_6666666_336701_peg_2646 and SEED_fig_6666666_336701_peg_3098) or (SEED_fig_6666666_336701_peg_2641 and SEED_fig_6666666_336701_peg_2644 and SEED_fig_6666666_336701_peg_2645 and SEED_fig_6666666_336701_peg_2646 and SEED_fig_6666666_336701_peg_2647)

59. SUF [4Fe-4S] Reduction
   FADH2 + 2 H+ + SufBCD with two bound [2Fe-2S] clusters -> FAD + SufBCD with bound [4Fe-4S] cluster  (cytosol)
   Genes: (SEED_fig_6666666_336701_peg_2645 and SEED_fig_6666666_336701_peg_2646) or (SEED_fig_6666666_336701_peg_2645 and SEED_fig_6666666_336701_peg_2646 and SEED_fig_6666666_336701_peg_2647)

60. SUF [4Fe-4S] Transfer
   4 H+ + SufBCD with bound [4Fe-4S] cluster -> [4Fe-4S] iron-sulfur cluster + SufBCD scaffold complex  (cytosol)
   Genes: SEED_fig_6666666_336701_peg_2643 and SEED_fig_6666666_336701_peg_2645 and SEED_fig_6666666_336701_peg_2646 and SEED_fig_6666666_336701_peg_2647

61. SUF Cysteine desulfuration
   L-Cysteine + SufSE sulfur acceptor complex -> L-Alanine + SufSE with bound sulfur  (cytosol)
   Genes: SEED_fig_6666666_336701_peg_2641 or (SEED_fig_6666666_336701_peg_2641 and SEED_fig_6666666_336701_peg_2644) or (SEED_fig_6666666_336701_peg_2641 and SEED_fig_6666666_336701_peg_3098)

62. SUF [2Fe-2S] Transfer
   4 H+ + SufBCD with bound [2Fe-2S] cluster -> [2Fe-2S] iron-sulfur cluster + SufBCD scaffold complex  (cytosol)
   Genes: SEED_fig_6666666_336701_peg_2643 and SEED_fig_6666666_336701_peg_2645 and SEED_fig_6666666_336701_peg_2646 and SEED_fig_6666666_336701_peg_2647

63. Biotin synthase, EC 2.8.1.6
   Dethiobiotin + 2 Sulfur <-> Biotin + Hydrogen sulfide  (cytosol)

64. 5'-deoxyadenosine nuclosidase
   5'-Deoxyadenosine + H2O -> 5'-deoxyribose + Adenine  (cytosol)
   Genes: SEED_fig_6666666_336701_peg_36

65. Ferrochelatase, EC 4.99.1.1
   Fe2+ + Protoporphyrin -> 2 H+ + Protoheme  (cytosol)
   Genes: SEED_fig_6666666_336701_peg_2555

66. Sirohydrochlorin ferrochelatase, EC 4.99.1.4
   Fe2+ + Sirohydrochlorin -> 3 H+ + Siroheme  (cytosol)
   Genes: SEED_fig_6666666_336701_peg_3209

67. ISC [2Fe-2S] Transfer
   4 H+ + IscU with bound [2Fe-2S] cluster -> [2Fe-2S] iron-sulfur cluster + IscU scaffold protein  (cytosol)
   Genes: SEED_fig_6666666_336701_peg_2643

68. MoaD sulfuration (nadh, assumed)
   IscS with bound sulfur + MoaD Protein with bound AMP + NADH -> AMP + IscS sulfur acceptor protein + MoaD Protein with thiocarboxylate + NAD+  (cytosol)
   Genes: SEED_fig_6666666_336701_peg_1210 and SEED_fig_6666666_336701_peg_854

69. Molybdopterin synthase
   Cyclic pyranopterin monophosphate + Cu2+ + 2 MoaD Protein with thiocarboxylate -> 5 H+ + 2 MoaD Protein with carboxylate + Molybdopterin  (cytosol)
   Genes: SEED_fig_6666666_336701_peg_1210 and SEED_fig_6666666_336701_peg_1211

70. Molybdopterin synthase sulfurylase
   ATP + H+ + MoaD Protein with carboxylate -> MoaD Protein with bound AMP + Diphosphate  (cytosol)
   Genes: SEED_fig_6666666_336701_peg_2523

71. Molybdopterin adenylyltransferase, EC 2.7.7.75
   ATP + H+ + Molybdopterin -> Adenylated molybdopterin + Diphosphate  (cytosol)
   Genes: SEED_fig_6666666_336701_peg_1208

72. Bis-molybdenum cofactor synthase
   Molybdenum cofactor + Adenylated molybdopterin -> AMP + Bis-molybdenum cofactor + Cu2+  (cytosol)
   Genes: SEED_fig_6666666_336701_peg_2329

73. Bis-molybdopterin guanine dinucleotide synthase (single GDP)
   Bis-molybdenum cofactor + GTP + H+ -> Bis-molybdopterin mono-guanine dinucleotide + Diphosphate  (cytosol)
   Genes: SEED_fig_6666666_336701_peg_1207

74. Bis-molybdopterin guanine dinucleotide synthase
   Bis-molybdopterin mono-guanine dinucleotide + GTP + H+ -> Bis-molybdopterin guanine dinucleotide + Diphosphate  (cytosol)
   Genes: SEED_fig_6666666_336701_peg_1207

75. Molybdenum cofactor synthase
   2 H+ + Molybdate + Adenylated molybdopterin -> AMP + Cu2+ + H2O + Molybdenum cofactor  (cytosol)
   Genes: SEED_fig_6666666_336701_peg_2329

76. Gamma-glutamylcysteine synthetase, EC 6.3.2.2
   ATP + L-Cysteine + L-Glutamate -> ADP + Gamma-L-Glutamyl-L-cysteine + H+ + Phosphate  (cytosol)
   Genes: SEED_fig_6666666_336701_peg_2097

77. Glutathione synthetase, EC 6.3.2.3
   ATP + Gamma-L-Glutamyl-L-cysteine + Glycine -> ADP + Reduced glutathione + H+ + Phosphate  (cytosol)
   Genes: SEED_fig_6666666_336701_peg_87

78. Formaldehyde glutathione ligase (spontaneous), EC 4.4.1.22
   Formaldehyde + Reduced glutathione <-> Hydroxymethylglutathione  (cytosol)
   Genes: none (spontaneous)

79. Formaldehyde dehydrogenase, EC 1.1.1, 1.1.1.284
   Hydroxymethylglutathione + NAD+ <-> S-Formylglutathione + H+ + NADH  (cytosol)
   Genes: SEED_fig_6666666_336701_peg_2780

80. S-Formylglutathione hydralase, EC 3.1.2.12
   S-Formylglutathione + H2O -> Formate + Reduced glutathione + H+  (cytosol)
   Genes: SEED_fig_6666666_336701_peg_2779

81. Glutathione oxidoreductase, EC 1.8.1.7
   Oxidized glutathione + H+ + NADPH <-> 2 Reduced glutathione + NADP+  (cytosol)
   Genes: SEED_fig_6666666_336701_peg_1558

82. Glutamyl-tRNA synthetase, EC 6.1.1.24
   ATP + L-Glutamate + TRNA (Glu) -> AMP + L-Glutamyl-tRNA(Glu) + Diphosphate  (cytosol)
   Genes: SEED_fig_6666666_336701_peg_1 or SEED_fig_6666666_336701_peg_2359

83. Glutamyl-tRNA reductase, EC 1.2.1.70
   L-Glutamyl-tRNA(Glu) + H+ + NADPH -> L-Glutamate 1-semialdehyde + NADP+ + TRNA (Glu)  (cytosol)
   Genes: SEED_fig_6666666_336701_peg_2318

84. Glutamate-1-semialdehyde aminotransferase, EC 5.4.3.8
   L-Glutamate 1-semialdehyde <-> 5-Amino-4-oxopentanoate  (cytosol)
   Genes: SEED_fig_6666666_336701_peg_2537

85. Porphobilinogen synthase, EC 4.2.1.24
   2 5-Amino-4-oxopentanoate -> H+ + 2 H2O + Porphobilinogen  (cytosol)
   Genes: SEED_fig_6666666_336701_peg_2038

86. Hydroxymethylbilane synthase, EC 4.3.1.8
   H2O + 4 Porphobilinogen -> Hydroxymethylbilane + 4 Ammonium  (cytosol)
   Genes: SEED_fig_6666666_336701_peg_2457

87. Uroporphyrinogen-III synthase, EC 4.2.1.75
   Hydroxymethylbilane -> H2O + Uroporphyrinogen III  (cytosol)
   Genes: SEED_fig_6666666_336701_peg_2456

88. Uroporphyrinogen methyltransferase, EC 2.1.1.107
   2 S-Adenosyl-L-methionine + Uroporphyrinogen III -> 2 S-Adenosyl-L-homocysteine + Dihydrosirohydrochlorin + H+  (cytosol)
   Genes: SEED_fig_6666666_336701_peg_2455 or SEED_fig_6666666_336701_peg_3209

89. Sirohydrochlorin dehydrogenase (NAD), EC 1.3.1.76
   Dihydrosirohydrochlorin + NAD+ -> H+ + NADH + Sirohydrochlorin  (cytosol)
   Genes: SEED_fig_6666666_336701_peg_3209

90. Uroporphyrinogen decarboxylase (uroporphyrinogen III), EC 4.1.1.37
   4 H+ + Uroporphyrinogen III -> 4 CO2 + Coproporphyrinogen III  (cytosol)
   Genes: SEED_fig_6666666_336701_peg_494

91. Oxygen Independent coproporphyrinogen-III oxidase, EC 1.3.99.22
   2 S-Adenosyl-L-methionine + Coproporphyrinogen III -> 2 CO2 + 2 5'-Deoxyadenosine + 2 L-Methionine + Protoporphyrinogen IX  (cytosol)
   Genes: SEED_fig_6666666_336701_peg_1312 or SEED_fig_6666666_336701_peg_229

92. Protoporphyrinogen oxidase (aerobic), EC 1.3.3.4
   1.5 O2 + Protoporphyrinogen IX -> 3 H2O + Protoporphyrin  (cytosol)
   Genes: SEED_fig_6666666_336701_peg_2320 or SEED_fig_6666666_336701_peg_2957

93. Protoporphyrinogen oxidase (anaerobic), EC 1.3.3.4
   3 Fumarate + Protoporphyrinogen IX -> Protoporphyrin + 3 Succinate  (cytosol)
   Genes: SEED_fig_6666666_336701_peg_2957

94. O-Phospho-4-hydroxy-L-threonine:2-oxoglutarate aminotransferase, EC 2.6.1.52
   L-Glutamate + 2-Oxo-3-hydroxy-4-phosphobutanoate <-> 2-Oxoglutarate + O-Phospho-4-hydroxy-L-threonine  (cytosol)
   Genes: SEED_fig_6666666_336701_peg_3273

95. 2-succinyl-5-enolpyruvyl-6-hydroxy-3-cyclohexene-1-carboxylate synthase, EC 2.2.1.9
   2-Oxoglutarate + H+ + Isochorismate -> 2-succinyl-5-enolpyruvyl-6-hydroxy-3-cyclohexene-1-carboxylate + CO2  (cytosol)
   Genes: SEED_fig_6666666_336701_peg_1128

96. 2-succinyl-6-hydroxy-2,4-cyclohexadiene 1-carboxylate synthase, EC 4.2.99.20
   2-succinyl-5-enolpyruvyl-6-hydroxy-3-cyclohexene-1-carboxylate -> 2-Succinyl-6-hydroxy-2,4-cyclohexadiene-1-carboxylate + Pyruvate  (cytosol)
   Genes: SEED_fig_6666666_336701_peg_1127

97. 4-Hydroxy-L-threonine synthase, EC 4.2.3.1
   H2O + O-Phospho-4-hydroxy-L-threonine -> 4-Hydroxy-L-threonine + Phosphate  (cytosol)
   Genes: SEED_fig_6666666_336701_peg_1275

98. 4-Hydroxy-L-threonine kinase, EC 2.7.1
   4-Hydroxy-L-threonine + ATP -> ADP + H+ + O-Phospho-4-hydroxy-L-threonine  (cytosol)
   Genes: SEED_fig_6666666_336701_peg_1274

99. 4-amino-2-methyl-5-phosphomethylpyrimidine synthetase
   5-amino-1-(5-phospho-D-ribosyl)imidazole + H2O -> 4-Amino-2-methyl-5-phosphomethylpyrimidine + 2 Formate + 4 H+  (cytosol)
   Genes: SEED_fig_6666666_336701_peg_1134

100. Phosphomethylpyrimidine kinase, EC 2.7.4.7
   4-Amino-2-methyl-5-phosphomethylpyrimidine + ATP -> 2-Methyl-4-amino-5-hydroxymethylpyrimidine diphosphate + ADP  (cytosol)
   Genes: SEED_fig_6666666_336701_peg_867

101. 2-Methyl-4-amino-5-hydroxymethylpyrimidine diphosphatase
   2-Methyl-4-amino-5-hydroxymethylpyrimidine diphosphate + H2O -> 4-Amino-2-methyl-5-phosphomethylpyrimidine + H+ + Phosphate  (cytosol)
   Genes: SEED_fig_6666666_336701_peg_237

102. 4-amino-2-methyl-5-phosphomethylpyrimidine synthetase
   5-amino-1-(5-phospho-D-ribosyl)imidazole + H2O + NAD+ -> 4-Amino-2-methyl-5-phosphomethylpyrimidine + 2 Formate + 3 H+ + NADH  (cytosol)
   Genes: SEED_fig_6666666_336701_peg_1134

103. Aspartate 1-decarboxylase, EC 4.1.1.15
   L-Aspartate + H+ -> Beta-Alanine + CO2  (cytosol)
   Genes: SEED_fig_6666666_336701_peg_2364 or SEED_fig_6666666_336701_peg_2826

104. Pantothenate synthase, EC 6.3.2.1
   Beta-Alanine + ATP + (R)-Pantoate -> AMP + H+ + (R)-Pantothenate + Diphosphate  (cytosol)
   Genes: SEED_fig_6666666_336701_peg_2363

105. Pantothenate kinase, EC 2.7.1.33
   ATP + (R)-Pantothenate -> D-4'-Phosphopantothenate + ADP + H+  (cytosol)
   Genes: SEED_fig_6666666_336701_peg_744

106. Phosphopantothenate-cysteine ligase, EC 6.3.2.5
   D-4'-Phosphopantothenate + CTP + L-Cysteine -> N-((R)-4-Phosphopantothenoyl)-L-cysteine + CMP + H+ + Diphosphate  (cytosol)
   Genes: SEED_fig_6666666_336701_peg_2394

107. Phosphopantothenoylcysteine decarboxylase, EC 4.1.1.36
   N-((R)-4-Phosphopantothenoyl)-L-cysteine + H+ -> CO2 + Pantetheine 4'-phosphate  (cytosol)
   Genes: SEED_fig_6666666_336701_peg_2394

108. Pantetheine-phosphate adenylyltransferase, EC 2.7.7.3
   ATP + H+ + Pantetheine 4'-phosphate -> Dephospho-CoA + Diphosphate  (cytosol)
   Genes: SEED_fig_6666666_336701_peg_2387

109. Dephospho-CoA kinase, EC 2.7.1.24
   ATP + Dephospho-CoA -> ADP + CoA + H+  (cytosol)
   Genes: SEED_fig_6666666_336701_peg_1990

110. L-aspartate oxidase
   L-Aspartate + Ubiquinone-8 -> H+ + Iminoaspartate + Ubiquinol-8  (cytosol)
   Genes: SEED_fig_6666666_336701_peg_2407

111. L-aspartate oxidase, EC 1.5.99
   L-Aspartate + Fumarate -> H+ + Iminoaspartate + Succinate  (cytosol)
   Genes: SEED_fig_6666666_336701_peg_2407

112. L-aspartate oxidase, EC 1.4.3.16
   L-Aspartate + O2 -> H+ + Hydrogen peroxide + Iminoaspartate  (cytosol)
   Genes: SEED_fig_6666666_336701_peg_2407

113. Biotin synthase (ala-L producing)
   L-Cysteine + Dethiobiotin -> L-Alanine + Biotin + 2 H+  (cytosol)
   Genes: SEED_fig_6666666_336701_peg_3369

114. Biotin synthase, EC 2.8.1.6
   S-Adenosyl-L-methionine + Dethiobiotin + Sulfur -> Biotin + 5'-Deoxyadenosine + H+ + L-Methionine  (cytosol)
   Genes: SEED_fig_6666666_336701_peg_3369

115. Cobinamide adenyltransferase, EC 2.5.1.17
   ATP + Cobinamide + H+ <-> Adenosyl cobinamide + Inorganic triphosphate  (cytosol)
   Genes: SEED_fig_6666666_336701_peg_1318

116. Cob(I)alamin adenosyltransferase, EC 2.5.1.17
   ATP + Cob(I)alamin + H+ <-> Adenosylcobalamin + Inorganic triphosphate  (cytosol)
   Genes: SEED_fig_6666666_336701_peg_1318

117. Cobinamide adenyltransferase
   ATP + Cobinamide + H2O -> Adenosyl cobinamide + Phosphate + Diphosphate  (cytosol)
   Genes: SEED_fig_6666666_336701_peg_1318

118. Cob(I)alamin adenosyltransferase, EC 2.5.1.17
   ATP + Cob(I)alamin + H2O -> Adenosylcobalamin + Phosphate + Diphosphate  (cytosol)
   Genes: SEED_fig_6666666_336701_peg_1318

119. Chorismate pyruvate lyase, EC 4.1.3.40
   Chorismate -> 4-Hydroxybenzoate + Pyruvate  (cytosol)
   Genes: SEED_fig_6666666_336701_peg_1530

120. Cyclic pyranopterin monophosphate synthase, EC 4.1.99.18
   GTP + H2O -> Cyclic pyranopterin monophosphate + Diphosphate  (cytosol)
   Genes: SEED_fig_6666666_336701_peg_1206 and SEED_fig_6666666_336701_peg_1209

121. 3,4-Dihydroxy-2-butanone-4-phosphate synthase, EC 4.1.99.12
   D-Ribulose 5-phosphate -> 3,4-dihydroxy-2-butanone 4-phosphate + Formate + H+  (cytosol)
   Genes: SEED_fig_6666666_336701_peg_3349 or SEED_fig_6666666_336701_peg_707

122. Riboflavin synthase, EC 2.5.1.78
   4-(1-D-Ribitylamino)-5-aminouracil + 3,4-dihydroxy-2-butanone 4-phosphate -> 6,7-Dimethyl-8-(1-D-ribityl)lumazine + 2 H2O + Phosphate  (cytosol)
   Genes: SEED_fig_6666666_336701_peg_3350

123. Riboflavin synthase, EC 2.5.1.9
   2 6,7-Dimethyl-8-(1-D-ribityl)lumazine -> 4-(1-D-Ribitylamino)-5-aminouracil + Riboflavin  (cytosol)
   Genes: SEED_fig_6666666_336701_peg_3348 or SEED_fig_6666666_336701_peg_3350

124. Flavin reductase, EC 1.5.1.41
   H+ + NADPH + Riboflavin -> NADP+ + Reduced riboflavin  (cytosol)
   Genes: SEED_fig_6666666_336701_peg_1927 or SEED_fig_6666666_336701_peg_2631 or SEED_fig_6666666_336701_peg_3358 or (SEED_fig_6666666_336701_peg_1927 and SEED_fig_6666666_336701_peg_1928)

125. Flavin reductase (NAD), EC 1.5.1.41
   H+ + NADH + Riboflavin -> NAD+ + Reduced riboflavin  (cytosol)
   Genes: SEED_fig_6666666_336701_peg_2631 or SEED_fig_6666666_336701_peg_3358

126. Riboflavin kinase, EC 2.7.1.26
   ATP + Riboflavin -> ADP + FMN + H+  (cytosol)
   Genes: SEED_fig_6666666_336701_peg_123

127. FMN adenylyltransferase, EC 2.7.7.2
   ATP + FMN + H+ -> FAD + Diphosphate  (cytosol)
   Genes: SEED_fig_6666666_336701_peg_123

128. FMN reductase, EC 1.5.1.42
   FMN + H+ + NADH -> Reduced FMN + NAD+  (cytosol)
   Genes: SEED_fig_6666666_336701_peg_2122 or SEED_fig_6666666_336701_peg_3358

129. FMN reductase, EC 1.5.1.39
   FMN + H+ + NADPH -> Reduced FMN + NADP+  (cytosol)
   Genes: SEED_fig_6666666_336701_peg_1927 or SEED_fig_6666666_336701_peg_3358 or (SEED_fig_6666666_336701_peg_1927 and SEED_fig_6666666_336701_peg_1928)

130. 2,3-dihydroxybenzoylserine hydrolase
   2,3-dihydroxybenzoylserine + H2O -> 2,3-Dihydroxybenzoate + L-Serine  (cytosol)

131. 2,3-dihydro-2,3-dihydroxybenzoate dehydrogenase, EC 1.3.1.28
   2,3-Dihydro-2,3-dihydroxybenzoate + NAD+ <-> 2,3-Dihydroxybenzoate + H+ + NADH  (cytosol)
   Genes: SEED_fig_6666666_336701_peg_2657

132. 2,3-dihydroxybenzoate adenylate synthase, EC 2.7.7.58
   2,3-Dihydroxybenzoate + ATP + H+ -> (2,3-Dihydroxybenzoyl)adenylate + Diphosphate  (cytosol)
   Genes: SEED_fig_6666666_336701_peg_2659

133. Enterochelin synthase
   3 (2,3-Dihydroxybenzoyl)adenylate + 3 L-seryl-AMP -> 6 AMP + Enterochelin + 9 H+  (cytosol)
   Genes: SEED_fig_6666666_336701_peg_2656

134. Enterochelin synthase
   3 (2,3-Dihydroxybenzoyl)adenylate + 3 L-seryl-AMP -> 6 AMP + Enterochelin + 6 H+  (cytosol)
   Genes: SEED_fig_6666666_336701_peg_2656

135. 2,3-dihydroxybenzoate adenylate synthase, EC 2.7.7.58
   2,3-Dihydroxybenzoate + ATP -> (2,3-Dihydroxybenzoyl)adenylate + Diphosphate  (cytosol)
   Genes: SEED_fig_6666666_336701_peg_2659

136. (L-seryl)adenylate synthase
   ATP + H+ + L-Serine <-> Diphosphate + L-seryl-AMP  (cytosol)
   Genes: SEED_fig_6666666_336701_peg_2663

137. Erythrose 4-phosphate dehydrogenase, EC 1.2.1.72
   D-Erythrose 4-phosphate + H2O + NAD+ <-> 4-Phospho-D-erythronate + 2 H+ + NADH  (cytosol)
   Genes: SEED_fig_6666666_336701_peg_1219 or SEED_fig_6666666_336701_peg_2763

138. Erythronate 4-phosphate (4per) dehydrogenase, EC 1.1.1.290
   4-Phospho-D-erythronate + NAD+ <-> H+ + NADH + 2-Oxo-3-hydroxy-4-phosphobutanoate  (cytosol)
   Genes: SEED_fig_6666666_336701_peg_1831

139. FAD reductase, EC 1.5.1.45
   FAD + H+ + NADH -> FADH2 + NAD+  (cytosol)
   Genes: SEED_fig_6666666_336701_peg_3358

140. FAD reductase, EC 1.5.1.45
   FAD + H+ + NADPH -> FADH2 + NADP+  (cytosol)
   Genes: SEED_fig_6666666_336701_peg_1927 or (SEED_fig_6666666_336701_peg_1927 and SEED_fig_6666666_336701_peg_1928)

141. Fe(III) reduction
   FADH2 + 2 Fe3+ -> FAD + 2 Fe2+ + 2 H+  (cytosol)
   Genes: SEED_fig_6666666_336701_peg_3358

142. GDP diphosphokinase, EC 2.7.6.5
   ATP + GDP -> AMP + H+ + Guanosine 3',5'-bis(diphosphate)  (cytosol)
   Genes: SEED_fig_6666666_336701_peg_1307 or SEED_fig_6666666_336701_peg_2075

143. Guanosine-3',5'-bis(diphosphate) 3'-diphosphatase, EC 3.1.7.2
   H2O + Guanosine 3',5'-bis(diphosphate) -> GDP + Diphosphate  (cytosol)
   Genes: SEED_fig_6666666_336701_peg_1307

144. Glutathione hydralase (periplasmic), EC 3.4.19, 3.4.19.13
   Reduced glutathione + H2O -> Cys-Gly + L-Glutamate  (periplasm)
   Genes: SEED_fig_6666666_336701_peg_530

145. GTP cyclohydrolase I, EC 3.5.4.16
   GTP + H2O -> 2-Amino-4-hydroxy-6-(erythro-1,2,3-trihydroxypropyl)dihydropteridine triphosphate + Formate + H+  (cytosol)
   Genes: SEED_fig_6666666_336701_peg_1268

146. Dihydroneopterin triphosphate pyrophosphatase, EC 3.6.1.67
   2-Amino-4-hydroxy-6-(erythro-1,2,3-trihydroxypropyl)dihydropteridine triphosphate + H2O -> Dihydroneopterin monophosphate + H+ + Diphosphate  (cytosol)
   Genes: SEED_fig_6666666_336701_peg_1154 or SEED_fig_6666666_336701_peg_1987 or SEED_fig_6666666_336701_peg_2958

147. Dihydroneopterin monophosphate dephosphorylase, EC 3.6.1.-
   Dihydroneopterin monophosphate + H2O -> Dihydroneopterin + Phosphate  (cytosol)
   Genes: SEED_fig_6666666_336701_peg_1154 or SEED_fig_6666666_336701_peg_2958

148. Dihydroneopterin aldolase reversible, EC 4.1.2.25
   Dihydroneopterin <-> 6-hydroxymethyl dihydropterin + Glycolaldehyde  (cytosol)
   Genes: SEED_fig_6666666_336701_peg_2932

149. 6-hydroxymethyl-dihydropterin pyrophosphokinase, EC 2.7.6.3
   6-hydroxymethyl dihydropterin + ATP -> 6-hydroxymethyl-dihydropterin pyrophosphate + AMP + H+  (cytosol)
   Genes: SEED_fig_6666666_336701_peg_2361 or SEED_fig_6666666_336701_peg_2933

150. GTP cyclohydrolase II (25drapp), EC 3.5.4.25
   GTP + 3 H2O -> 2,5-Diamino-6-(ribosylamino)-4-(3H)-pyrimidinone 5'-phosphate + Formate + 2 H+ + Diphosphate  (cytosol)

151. Diaminohydroxyphosphoribosylaminopryrimidine deaminase (25drapp), EC 3.5.4.26
   2,5-Diamino-6-(ribosylamino)-4-(3H)-pyrimidinone 5'-phosphate + H+ + H2O -> 5-Amino-6-(5'-phosphoribosylamino)uracil + Ammonium  (cytosol)
   Genes: SEED_fig_6666666_336701_peg_3347

152. 5-amino-6-(5-phosphoribosylamino)uracil reductase, EC 1.1.1.193
   5-Amino-6-(5'-phosphoribosylamino)uracil + H+ + NADPH -> 5-Amino-6-(5'-phosphoribitylamino)uracil + NADP+  (cytosol)
   Genes: SEED_fig_6666666_336701_peg_3347

153. Pyrimidine phosphatase, EC 3.1.3.-
   5-Amino-6-(5'-phosphoribitylamino)uracil + H2O -> 4-(1-D-Ribitylamino)-5-aminouracil + Phosphate  (cytosol)

154. GTP diphosphokinase, EC 2.7.6.5
   ATP + GTP -> AMP + Guanosine 3'-diphosphate 5'-triphosphate + H+  (cytosol)
   Genes: SEED_fig_6666666_336701_peg_2075

155. Guanosine 3'-diphosphate 5'-triphosphate 3'-diphosphatase, EC 3.1.7.2
   Guanosine 3'-diphosphate 5'-triphosphate + H2O -> GTP + Diphosphate  (cytosol)
   Genes: SEED_fig_6666666_336701_peg_1307

156. Guanosine-5'-triphosphate,3'-diphosphate diphosphatase, EC 3.6.1.40
   Guanosine 3'-diphosphate 5'-triphosphate + H2O -> H+ + Phosphate + Guanosine 3',5'-bis(diphosphate)  (cytosol)
   Genes: SEED_fig_6666666_336701_peg_1899 or SEED_fig_6666666_336701_peg_3353

157. Hydroxyethylthiazole kinase, EC 2.7.1.50
   4-Methyl-5-(2-hydroxyethyl)-thiazole + ATP -> 4-Methyl-5-(2-phosphoethyl)-thiazole + ADP + H+  (cytosol)
   Genes: SEED_fig_6666666_336701_peg_872

158. Hydroxymethylpyrimidine kinase (ATP), EC 2.7.1.49
   4-Amino-5-hydroxymethyl-2-methylpyrimidine + ATP -> 4-Amino-2-methyl-5-phosphomethylpyrimidine + ADP + H+  (cytosol)
   Genes: SEED_fig_6666666_336701_peg_2268 or SEED_fig_6666666_336701_peg_867

159. Isochorismate synthase, EC 5.4.4.2
   Chorismate <-> Isochorismate  (cytosol)
   Genes: SEED_fig_6666666_336701_peg_1129 or SEED_fig_6666666_336701_peg_2660

160. Isochorismatase, EC 3.3.2.1
   H2O + Isochorismate -> 2,3-Dihydro-2,3-dihydroxybenzoate + Pyruvate  (cytosol)
   Genes: SEED_fig_6666666_336701_peg_2658

161. Lipoyl(octanoyl) transferase
   H+ + Octanoyl-ACP (n-C8:0ACP) -> Acyl carrier protein + Octanoate (protein bound)  (cytosol)
   Genes: SEED_fig_6666666_336701_peg_3197

162. 3-methyl-2-oxobutanoate hydroxymethyltransferase, EC 2.1.2.11
   3-Methyl-2-oxobutanoate + H2O + 5,10-Methylenetetrahydrofolate -> 2-Dehydropantoate + 5,6,7,8-Tetrahydrofolate  (cytosol)
   Genes: SEED_fig_6666666_336701_peg_2362

163. 2-dehydropantoate 2-reductase, EC 1.1.1.169
   2-Dehydropantoate + H+ + NADPH -> NADP+ + (R)-Pantoate  (cytosol)
   Genes: SEED_fig_6666666_336701_peg_2529 or SEED_fig_6666666_336701_peg_3138

164. NAD diphosphatase, EC 3.6.1.9
   H2O + NAD+ -> AMP + 2 H+ + NMN  (cytosol)
   Genes: SEED_fig_6666666_336701_peg_2266 or SEED_fig_6666666_336701_peg_495

165. Nicotinamide-nucleotide adenylyltransferase, EC 2.7.7.18
   ATP + H+ + NMN -> NAD+ + Diphosphate  (cytosol)
   Genes: SEED_fig_6666666_336701_peg_531

166. NAD kinase, EC 2.7.1.23
   ATP + NAD+ -> ADP + H+ + NADP+  (cytosol)
   Genes: SEED_fig_6666666_336701_peg_2970

167. NAD nucleosidase, EC 3.5.1.-
   H2O + NAD+ -> ADPribose + H+ + Nicotinamide  (cytosol)

168. Nicotinamidase, EC 3.5.1.19
   H2O + Nicotinamide -> Nicotinate + Ammonium  (cytosol)
   Genes: SEED_fig_6666666_336701_peg_3148

169. Nicotinic acid mononucleotide pyrophosphorylase, EC 6.3.4.21
   ATP + H2O + Nicotinate + 5-Phospho-alpha-D-ribose 1-diphosphate -> ADP + Nicotinate D-ribonucleotide + Phosphate + Diphosphate  (cytosol)
   Genes: SEED_fig_6666666_336701_peg_3147

170. NAD synthase (nh3), EC 6.3.1.5
   ATP + Deamino-NAD+ + Ammonium -> AMP + H+ + NAD+ + Diphosphate  (cytosol)
   Genes: SEED_fig_6666666_336701_peg_1484

171. Nmn hydrolysis, EC 3.1.3.5
   H2O + NMN -> Phosphate + N Ribosylnicotinamide C11H15N2O5  (extracellular space)
   Genes: SEED_fig_6666666_336701_peg_1928

172. Tyrosine lyase, EC 4.1.99.19
   S-Adenosyl-L-methionine + NADPH + L-Tyrosine -> P-Cresol + 5'-Deoxyadenosine + Dehydroglycine + H+ + L-Methionine + NADP+  (cytosol)
   Genes: SEED_fig_6666666_336701_peg_1138

Genes: SEED_fig_6666666_336701_peg_237, SEED_fig_6666666_336701_peg_1274, SEED_fig_6666666_336701_peg_1275, SEED_fig_6666666_336701_peg_36, SEED_fig_6666666_336701_peg_2507, SEED_fig_6666666_336701_peg_2508, SEED_fig_6666666_336701_peg_741, SEED_fig_6666666_336701_peg_1817, SEED_fig_6666666_336701_peg_22, SEED_fig_6666666_336701_peg_2045, SEED_fig_6666666_336701_peg_3016, SEED_fig_6666666_336701_peg_1134, SEED_fig_6666666_336701_peg_3347, SEED_fig_6666666_336701_peg_2364, SEED_fig_6666666_336701_peg_2826, SEED_fig_6666666_336701_peg_2407, SEED_fig_6666666_336701_peg_2329, SEED_fig_6666666_336701_peg_1207, SEED_fig_6666666_336701_peg_3369, SEED_fig_6666666_336701_peg_1318, SEED_fig_6666666_336701_peg_1259, SEED_fig_6666666_336701_peg_1530, SEED_fig_6666666_336701_peg_1206, SEED_fig_6666666_336701_peg_1209, SEED_fig_6666666_336701_peg_1312, SEED_fig_6666666_336701_peg_229, SEED_fig_6666666_336701_peg_3349, SEED_fig_6666666_336701_peg_707, SEED_fig_6666666_336701_peg_2657, SEED_fig_6666666_336701_peg_2659, SEED_fig_6666666_336701_peg_330, SEED_fig_6666666_336701_peg_1808, SEED_fig_6666666_336701_peg_1130, SEED_fig_6666666_336701_peg_2439, SEED_fig_6666666_336701_peg_1126, SEED_fig_6666666_336701_peg_298, SEED_fig_6666666_336701_peg_2932, SEED_fig_6666666_336701_peg_1657, SEED_fig_6666666_336701_peg_1285, SEED_fig_6666666_336701_peg_119, SEED_fig_6666666_336701_peg_1441, SEED_fig_6666666_336701_peg_1154, SEED_fig_6666666_336701_peg_2958, SEED_fig_6666666_336701_peg_1987, SEED_fig_6666666_336701_peg_1990, SEED_fig_6666666_336701_peg_2529, SEED_fig_6666666_336701_peg_3138, SEED_fig_6666666_336701_peg_1416, SEED_fig_6666666_336701_peg_1284, SEED_fig_6666666_336701_peg_1219, SEED_fig_6666666_336701_peg_2763, SEED_fig_6666666_336701_peg_2656, SEED_fig_6666666_336701_peg_3358, SEED_fig_6666666_336701_peg_1927, SEED_fig_6666666_336701_peg_1928, SEED_fig_6666666_336701_peg_2780, SEED_fig_6666666_336701_peg_2555, SEED_fig_6666666_336701_peg_2631, SEED_fig_6666666_336701_peg_123, SEED_fig_6666666_336701_peg_2122, SEED_fig_6666666_336701_peg_2537, SEED_fig_6666666_336701_peg_1307, SEED_fig_6666666_336701_peg_2075, SEED_fig_6666666_336701_peg_2097, SEED_fig_6666666_336701_peg_2318, SEED_fig_6666666_336701_peg_1, SEED_fig_6666666_336701_peg_2359, SEED_fig_6666666_336701_peg_1558, SEED_fig_6666666_336701_peg_530, SEED_fig_6666666_336701_peg_87, SEED_fig_6666666_336701_peg_1268, SEED_fig_6666666_336701_peg_1899, SEED_fig_6666666_336701_peg_3353, SEED_fig_6666666_336701_peg_1529, SEED_fig_6666666_336701_peg_2125, SEED_fig_6666666_336701_peg_872, SEED_fig_6666666_336701_peg_2457, SEED_fig_6666666_336701_peg_2268, SEED_fig_6666666_336701_peg_867, SEED_fig_6666666_336701_peg_2361, SEED_fig_6666666_336701_peg_2933, SEED_fig_6666666_336701_peg_854, SEED_fig_6666666_336701_peg_2643, SEED_fig_6666666_336701_peg_1129, SEED_fig_6666666_336701_peg_2660, SEED_fig_6666666_336701_peg_2658, SEED_fig_6666666_336701_peg_3197, SEED_fig_6666666_336701_peg_3198, SEED_fig_6666666_336701_peg_2001, SEED_fig_6666666_336701_peg_3363, SEED_fig_6666666_336701_peg_2545, SEED_fig_6666666_336701_peg_887, SEED_fig_6666666_336701_peg_1711, SEED_fig_6666666_336701_peg_1710, SEED_fig_6666666_336701_peg_1210, SEED_fig_6666666_336701_peg_2362, SEED_fig_6666666_336701_peg_1208, SEED_fig_6666666_336701_peg_1211, SEED_fig_6666666_336701_peg_2523, SEED_fig_6666666_336701_peg_2266, SEED_fig_6666666_336701_peg_495, SEED_fig_6666666_336701_peg_2970, SEED_fig_6666666_336701_peg_1484, SEED_fig_6666666_336701_peg_3147, SEED_fig_6666666_336701_peg_531, SEED_fig_6666666_336701_peg_3148, SEED_fig_6666666_336701_peg_1989, SEED_fig_6666666_336701_peg_50, SEED_fig_6666666_336701_peg_2067, SEED_fig_6666666_336701_peg_3273, SEED_fig_6666666_336701_peg_3357, SEED_fig_6666666_336701_peg_2043, SEED_fig_6666666_336701_peg_1128, SEED_fig_6666666_336701_peg_2363, SEED_fig_6666666_336701_peg_2333, SEED_fig_6666666_336701_peg_1694, SEED_fig_6666666_336701_peg_2460, SEED_fig_6666666_336701_peg_1756, SEED_fig_6666666_336701_peg_1831, SEED_fig_6666666_336701_peg_744, SEED_fig_6666666_336701_peg_2038, SEED_fig_6666666_336701_peg_2394, SEED_fig_6666666_336701_peg_2320, SEED_fig_6666666_336701_peg_2957, SEED_fig_6666666_336701_peg_2387, SEED_fig_6666666_336701_peg_291, SEED_fig_6666666_336701_peg_3350, SEED_fig_6666666_336701_peg_3348, SEED_fig_6666666_336701_peg_2641, SEED_fig_6666666_336701_peg_2644, SEED_fig_6666666_336701_peg_2645, SEED_fig_6666666_336701_peg_2646, SEED_fig_6666666_336701_peg_2647, SEED_fig_6666666_336701_peg_3098, SEED_fig_6666666_336701_peg_2663, SEED_fig_6666666_336701_peg_2779, SEED_fig_6666666_336701_peg_1127, SEED_fig_6666666_336701_peg_3209, SEED_fig_6666666_336701_peg_2950, SEED_fig_6666666_336701_peg_2951, SEED_fig_6666666_336701_peg_1281, SEED_fig_6666666_336701_peg_2191, SEED_fig_6666666_336701_peg_284, SEED_fig_6666666_336701_peg_1136, SEED_fig_6666666_336701_peg_1138, SEED_fig_6666666_336701_peg_1139, SEED_fig_6666666_336701_peg_2859, SEED_fig_6666666_336701_peg_1137, SEED_fig_6666666_336701_peg_1135, SEED_fig_6666666_336701_peg_873, SEED_fig_6666666_336701_peg_1418, SEED_fig_6666666_336701_peg_2455, SEED_fig_6666666_336701_peg_2456, SEED_fig_6666666_336701_peg_494

Subsystem: Cofactor and Prosthetic Group Biosynthesis